iAB_RBC_283_20260219_2736 (ranaabarghout/kinGEMs): genome-scale metabolic model of an organism or community that the file does not name
File iAB_RBC_283_20260219_2736.xml in the GitHub repository ranaabarghout/kinGEMs.

The model has 698 reactions, 342 metabolites and 346 genes. Metabolites by compartment: cytosol 266, extracellular space 76.
The model file names no subsystems; reactions are grouped by the subsystem or pathway that their identifiers have in BiGG, VMH, KEGG or MetaCyc, so a group may be only a fragment of its pathway.

Subsystems (reactions, genes):
- Exchange and demand reactions: 167, 0
- Transport, extracellular: 74, 42
- Reactions with no subsystem: 71, 60
- Transport: 62, 34
- Expanded Glycerophospholipid metabolism: 30, 6
- Glycerophospholipid metabolism: 28, 33
- Inositol phosphate metabolism: 24, 7
- Nucleotide Salvage Pathway: 23, 50
- Cofactor and Prosthetic Group Biosynthesis: 23, 18
- Intracellular source/sink: 21, 0
- Expanded Phospholipid metabolism: 18, 7
- Alternate Carbon Metabolism: 16, 23
- Glycolysis / Gluconeogenesis: 13, 18
- Diacylglycerol Synthesis: 12, 10
- Expanded DAG metabolism: 10, 12
- Pentose phosphate pathway: 8, 7
- Arginine and proline metabolism: 7, 5
- NAD Metabolism: 7, 4
- Pentose and glucuronate interconversions: 6, 2
- Carnitine shuttle: 5, 2
- Purine and Pyrimidine Biosynthesis: 5, 5
- Aminosugar metabolism: 4, 7
- Fatty acid activation: 4, 1
- Fructose and mannose metabolism: 4, 10
- Methionine Metabolism: 3, 4
- Heme Degradation: 3, 5
- Tyrosine metabolism: 3, 2
- Citric Acid Cycle: 3, 3
- Transport of unknown mechanism: 3, 0
- Cell Envelope Biosynthesis: 3, 3
- Glutathione metabolism: 3, 6
- Methylglyoxal Metabolism: 3, 2
- Thiamine metabolism: 3, 2
- Riboflavin metabolism: 2, 2
- C4 photosynthetic carbon assimilation cycle, NADP-ME type: 2, 0
- Nucleotides: 2, 2
- Urea cycle/amino group metabolism: 2, 2
- Intracellular demand: 2, 0
- Methionine Salvage: 2, 2
- Galactose metabolism: 2, 3
- Anaplerotic Reactions: 2, 2
- Murein Recycling: 1, 1
- C4 photosynthetic carbon assimilation cycle, NAD-ME type: 1, 0
- type IV lipoteichoic acid biosynthesis (S. pneumoniae): 1, 0
- glycerol degradation I: 1, 0
- ROS Detoxification: 1, 1
- ': 1, 0
- Butanoate metabolism: 1, 3
- Glutamate metabolism: 1, 1
- EICOSANOID METABOLISM: 1, 1
- Ascorbate and aldarate metabolism: 1, 0
- Tyrosine, Tryptophan, and Phenylalanine Metabolism: 1, 1
- Histidine metabolism: 1, 2
- Vitamin B6 metabolism: 1, 1